One subsystem of ecoli_k12 (kshitijtandon/fisabio-gapseq-workshop), a genome-scale metabolic model of an organism or community that the file does not name: 28 reactions and 8 genes.

1. Succinyl-CoA:acetyl-CoA C-acyltransferase, EC 2.3.1.16
   CoA + 3-Oxoadipyl-CoA => Acetyl-CoA + Succinyl-CoA  (cytosol)
   Genes: NP_415915.1 or NP_416728.1 or NP_416844.1 or NP_417321.2 or YP_026272.1

2. acetyl-CoA:propanoyl-CoA 2-C-acetyltransferase, EC 2.3.1.16
   Acetyl-CoA + Propionyl-CoA <=> CoA + 2-Methylacetoacetyl-CoA  (cytosol)
   Genes: NP_415915.1 or NP_416728.1 or NP_416844.1 or NP_417321.2 or YP_026272.1

3. butanoyl-CoA:acetyl-CoA C-butanoyltransferase, EC 2.3.1.16, 2.3.1.9
   Acetyl-CoA + Butyryl-CoA <=> CoA + 3-Oxohexanoyl-CoA  (cytosol)
   Genes: NP_415915.1 or NP_416728.1 or NP_416844.1 or NP_417321.2 or YP_026272.1

4. Octanoyl-CoA:acetyl-CoA C-acyltransferase, EC 2.3.1.16
   Acetyl-CoA + Octanoyl-CoA <=> CoA + 3-Oxodecanoyl-CoA  (cytosol)
   Genes: NP_415915.1 or NP_416728.1 or NP_416844.1 or NP_417321.2 or YP_026272.1

5. myristoyl-CoA:acetylCoA C-myristoyltransferase, EC 2.3.1.16
   Acetyl-CoA + Myristoyl-CoA <=> CoA + 3-Oxopalmitoyl-CoA  (cytosol)
   Genes: NP_415915.1 or NP_416728.1 or NP_416844.1 or NP_417321.2 or YP_026272.1

6. Decanoyl-CoA:acetyl-CoA C-acyltransferase, EC 2.3.1.16
   Acetyl-CoA + Decanoyl-CoA <=> CoA + 3-Oxododecanoyl-CoA  (cytosol)
   Genes: NP_415915.1 or NP_416728.1 or NP_416844.1 or NP_417321.2 or YP_026272.1

7. Hexanoyl-CoA:acetyl-CoA C-acyltransferase, EC 2.3.1.16
   Acetyl-CoA + Hexanoyl-CoA <=> CoA + 3-Oxooctanoyl-CoA  (cytosol)
   Genes: NP_415915.1 or NP_416728.1 or NP_416844.1 or NP_417321.2 or YP_026272.1

8. rxn03796, EC 2.3.1.16
   CoA + Benzoyl acetyl-CoA <=> H+ + Acetyl-CoA + Benzoyl-CoA  (cytosol)
   Genes: NP_415915.1 or NP_416728.1 or NP_416844.1 or NP_417321.2 or YP_026272.1

9. Acyl-CoA:acetyl-CoA C-acyltransferase, EC 2.3.1.16
   Acetyl-CoA + Acyl-CoA <=> CoA + 3-Oxoacyl-CoA  (cytosol)
   Genes: NP_415915.1 or NP_416728.1 or NP_416844.1 or NP_417321.2 or YP_026272.1

10. Lauroyl-CoA:acetyl-CoA C-acyltransferase, EC 2.3.1.16
   Acetyl-CoA + Lauroyl-CoA <=> CoA + 3-Oxotetradecanoyl-CoA  (cytosol)
   Genes: NP_415915.1 or NP_416728.1 or NP_416844.1 or NP_417321.2 or YP_026272.1

11. rxn07681, EC 2.3.1.16
   Acetyl-CoA + OPC6-CoA <=> CoA + 3-Oxo-OPC8-CoA  (cytosol)
   Genes: NP_415915.1 or NP_416728.1 or NP_416844.1 or NP_417321.2 or YP_026272.1

12. rxn07685, EC 2.3.1.16
   Acetyl-CoA + OPC4-CoA <=> CoA + 3-Oxo-OPC6-CoA  (cytosol)
   Genes: NP_415915.1 or NP_416728.1 or NP_416844.1 or NP_417321.2 or YP_026272.1

13. rxn07689, EC 2.3.1.16
   Acetyl-CoA + (+)-7-Isojasmonic acid CoA <=> CoA + 3-Oxo-OPC4-CoA  (cytosol)
   Genes: NP_415915.1 or NP_416728.1 or NP_416844.1 or NP_417321.2 or YP_026272.1

14. rxn07727, EC 2.3.1.16
   Acetyl-CoA + (4Z,7Z,10Z,13Z,16Z,19Z)-Docosahexaenoyl-CoA <=> CoA + (6Z,9Z,12Z,15Z,18Z,21Z)-3-Oxotetracosahexa-6,9,12,15,18,21-enoyl-CoA  (cytosol)
   Genes: NP_415915.1 or NP_416728.1 or NP_416844.1 or NP_417321.2 or YP_026272.1

15. rxn07743, EC 2.3.1.16
   Acetyl-CoA + (4Z,7Z,10Z,13Z,16Z)-Docosapentaenoyl-CoA <=> CoA + (6Z,9Z,12Z,15Z,18Z)-3-Oxotetracosapenta-6,9,12,15,18-enoyl-CoA  (cytosol)
   Genes: NP_415915.1 or NP_416728.1 or NP_416844.1 or NP_417321.2 or YP_026272.1

16. 7-methyl-3-oxo-6-octenoyl-CoA:acetyl-CoA C-acyltransferase, EC 2.3.1.16
   CoA + 7-Methyl-3-oxo-6-octenoyl-CoA <=> Acetyl-CoA + 5-Methylhex-4-enoyl-CoA  (cytosol)
   Genes: NP_415915.1 or NP_416728.1 or NP_416844.1 or NP_417321.2 or YP_026272.1

17. 3-methylcrotonyl-CoA:acetyl-CoA C-acyltransferase, EC 2.3.1.16
   CoA + 5-Methyl-3-oxo-4-hexenoyl-CoA <=> H+ + Acetyl-CoA + Dimethylacryloyl-CoA  (cytosol)
   Genes: NP_415915.1 or NP_416728.1 or NP_416844.1 or NP_417321.2 or YP_026272.1

18. L-Leucine:2-oxoglutarate aminotransferase, EC 2.6.1.42
   2-Oxoglutarate + L-Leucine <=> L-Glutamate + 4MOP  (cytosol)
   Genes: YP_026247.1

19. L-Valine:2-oxoglutarate aminotransferase, EC 2.6.1.42
   2-Oxoglutarate + L-Valine <=> L-Glutamate + 3-Methyl-2-oxobutanoate  (cytosol)
   Genes: YP_026247.1

20. L-Isoleucine:2-oxoglutarate aminotransferase, EC 2.6.1.42
   2-Oxoglutarate + L-Isoleucine <=> L-Glutamate + 3MOP  (cytosol)
   Genes: YP_026247.1

21. (S)-3-methyl-2-oxopentanoate:NAD+ 2-oxidoreductase (CoA-methylbutanoylating), EC 1.2.1.25
   NAD + CoA + 3MOP => CO2 + NADH + 2-Methylbutyryl-CoA  (cytosol)
   Genes: NP_414658.1 and NP_415255.1

22. 3-methyl-2-oxobutanoate:NAD+ oxidoreductase (CoA-mehtylpropanoylating), EC 1.2.1.25
   NAD + CoA + 3-Methyl-2-oxobutanoate => CO2 + NADH + Isobutyryl-CoA  (cytosol)
   Genes: NP_414658.1 and NP_415255.1

23. 4-methyl-2-oxopentanoate:NAD+ oxidoreductase (CoA-mehtylpropanoylating), EC 1.2.1.25
   NAD + CoA + 4MOP => CO2 + NADH + Isovaleryl-CoA  (cytosol)
   Genes: NP_414658.1 and NP_415255.1

24. (S)-3-Hydroxybutanoyl-CoA hydro-lyase, EC 4.2.1.55
   (S)-3-Hydroxybutyryl-CoA <=> H2O + Crotonyl-CoA  (cytosol)

25. (3R)-3-Hydroxybutanoyl-CoA hydro-lyase, EC 4.2.1.55
   (R)-3-Hydroxybutanoyl-CoA <=> H2O + Crotonyl-CoA  (cytosol)

26. rxn03874, EC 4.2.1.55
   H2O + H+ + Crotonyl-CoA <=> 3-Hydroxybutanoyl-CoA  (cytosol)

27. acetyl-CoA C-acyltransferase, putative / 3-ketoacyl-CoA thiolase, putative, EC 2.3.1.16
   CoA + 3alpha,7alpha-Dihydroxy-5beta-24-oxocholestanoyl-CoA => Propionyl-CoA + Chenodeoxyglycocholoyl-CoA  (cytosol)
   Genes: NP_415915.1 or NP_416728.1 or NP_416844.1 or NP_417321.2 or YP_026272.1

28. 3-ketoacyl-CoA thiolase, EC 2.3.1.16
   CoA + 3-Oxostearoyl-CoA => H+ + Acetyl-CoA + Palmitoyl-CoA  (cytosol)
   Genes: NP_415915.1 or NP_416728.1 or NP_416844.1 or NP_417321.2 or YP_026272.1

Genes: NP_415915.1, NP_416728.1, NP_416844.1, NP_417321.2, YP_026272.1, YP_026247.1, NP_414658.1, NP_415255.1

Subsystem: L-isoleucine degradation I